EMBL GEMs Bacteroides graminisolvens DSM 19988 JCM 15093: Oxidative Phosphorylation
Organism: Bacteroides graminisolvens DSM 19988 JCM 15093
7 reactions and 9 genes.
The model file names no subsystems; reactions are grouped by the subsystem or pathway that their identifiers have in BiGG, VMH, KEGG or MetaCyc, so a group may be only a fragment of its pathway.

reaction | equation | compartment | EC | gene rule | PMID
Calcium transport via ABC system | ATP [cytosol] + H2O [cytosol] + Calcium [extracellular space] => ADP [cytosol] + Calcium [cytosol] + H+ [cytosol] + Phosphate [cytosol] | several | 3.6.3.8 | WP_027317719.1 | -
Cytochrome oxidase bd (ubiquinol-8: 2 protons) (periplasm) | 2 H+ [cytosol] + 0.5 O2 [cytosol] + Ubiquinol-8 [cytosol] => H2O [cytosol] + Ubiquinone-8 [cytosol] + 2 H+ [periplasm] | several | - | WP_024995776.1 and WP_027318353.1 | -
NADH dehydrogenase (ubiquinone-8 ) | H+ + Nicotinamide adenine dinucleotide - reduced + Ubiquinone-8 => Nicotinamide adenine dinucleotide + Ubiquinol-8 | cytosol | - | WP_024995930.1 or WP_024997004.1 | -
NADH dehydrogenase (demethylmenaquinone-8 & 0 protons) | 2-Demethylmenaquinone 8 + H+ + Nicotinamide adenine dinucleotide - reduced => 2-Demethylmenaquinol 8 + Nicotinamide adenine dinucleotide | cytosol | - | WP_024997004.1 | -
Thioredoxin reductase (NADPH) | H+ + Nicotinamide adenine dinucleotide phosphate - reduced + Oxidized thioredoxin => Nicotinamide adenine dinucleotide phosphate + Reduced thioredoxin | cytosol | 1.8.1.9 | WP_024995861.1 or WP_024996243.1 or WP_024997263.1 or (WP_024995668.1 and WP_024996243.1) or (WP_024995861.1 and WP_024996243.1) | -
Cytochrome oxidase bd (menaquinol-8: 2 protons) (periplasm) | 2 H+ [cytosol] + Menaquinol 8 [cytosol] + 0.5 O2 [cytosol] => H2O [cytosol] + Menaquinone 8 [cytosol] + 2 H+ [periplasm] | several | - | WP_024995776.1 and WP_027318353.1 | -
NADH dehydrogenase (menaquinone-8 & 0 protons) | H+ + Menaquinone 8 + Nicotinamide adenine dinucleotide - reduced => Menaquinol 8 + Nicotinamide adenine dinucleotide | cytosol | - | WP_024997004.1 | -